NP_bin_42_pep (JianfengLiu1/Biohydrogen_GEMs_iMeta): Purine metabolism
Organism: an organism or community that the file does not name
8 reactions and 4 genes.
The model file names no subsystems; reactions are grouped by the subsystem or pathway that their identifiers have in BiGG, VMH, KEGG or MetaCyc, so a group may be only a fragment of its pathway.

1. DGTP:pyruvate 2-O-phosphotransferase, cytosol, EC 2.7.1.40
   DGDP + H+ + Phosphoenolpyruvate -> DGTP + Pyruvate  (cytosol)
   Genes: NP_bin_42_GM002159
   Rhea 30791, 30792; KEGG R01858; MetaNetX MNXR95613

2. AP3S
   ADP + ATP + 4 H+ -> P1,P3-Bis(5-adenosyl) triphosphate + Diphosphate  (cytosol)
   Genes: NP_bin_42_GM001505

3. TPHAP
   H2O + P1,P3-Bis(5-adenosyl) triphosphate -> ADP + AMP + 5 H+  (cytosol)

4. Deoxyguanosine kinase, EC 2.7.1.113, 2.7.1.145, 2.7.1.74
   ATP + Deoxyguanosine -> ADP + DGMP + H+  (cytosol)
   Genes: NP_bin_42_GM002622
   Rhea 19201, 19202; KEGG R01967; MetaNetX MNXR97323

5. GDPDPKE
   ATP + GTP + 6 H+ -> AMP + PppGpp  (cytosol)
   Genes: NP_bin_42_GM000356

6. PPGPPDPE
   H2O + PppGpp -> GTP + 7 H+ + Diphosphate  (cytosol)
   Genes: NP_bin_42_GM000356

7. R1PI
   2-Deoxy-D-ribose 1-phosphate + 2 H+ <-> 2-deoxy-alpha-D-ribose 1-phosphate  (cytosol)

8. DATP:pyruvate O2-phosphotransferase Purine metabolism EC:2.7.1.40
   DADP + H+ + Phosphoenolpyruvate -> DATP + Pyruvate  (cytosol)
   Genes: NP_bin_42_GM002159
   Rhea 30727, 30728; KEGG R01138; MetaNetX MNXR97145

Genes: NP_bin_42_GM002159, NP_bin_42_GM001505, NP_bin_42_GM002622, NP_bin_42_GM000356